# Nitrogen cycle - Rhizobium ruizarguesonis
KEGG pathway rrg01310
Organism: Rhizobium ruizarguesonis (Prokaryotes > Bacteria > Alphaproteobacteria > Rhizobium)
Derived from the reference map by orthology, which does not show that the pathway is active here.
Class: Pathway map

## Assimilatory nitrate reduction, nitrate => ammonia (module M00531, complete in this genome)
1) Nitrate => Nitrite. Nitrite + Acceptor + H2O <=> Nitrate + Reduced acceptor (R00798, EC 1.7.99.-). Catalysed by assimilatory nitrate reductase catalytic subunit: J3P73_10565.
2) Nitrite => Ammonia. Ammonia + 3 NAD+ + 2 H2O <=> Nitrite + 3 NADH + 3 H+ (R00787, EC 1.7.1.4). Catalysed by nitrite reductase [NAD(P)H] small subunit: nirD (J3P73_10570); nitrite reductase [NAD(P)H] large subunit: J3P73_10575. Alternatively: Ammonia + 3 NADP+ + 2 H2O <=> Nitrite + 3 NADPH + 3 H+ (R00789, EC 1.7.1.4). Catalysed by nitrite reductase [NAD(P)H] small subunit: nirD; nitrite reductase [NAD(P)H] large subunit: J3P73_10575.

## Further reactions
  Nitrogen => Ammonia. 16 ATP + Nitrogen + 8 Reduced ferredoxin + 8 H+ + 16 H2O <=> 16 Orthophosphate + 16 ADP + 8 Oxidized ferredoxin + 2 Ammonia + Hydrogen (R05185, EC 1.18.6.1). Catalysed by nitrogenase molybdenum-iron protein alpha chain: nifD (J3P73_36060); nitrogenase iron protein NifH: nifH (J3P73_36055); nitrogenase molybdenum-iron protein beta chain: nifK (J3P73_36065).

## Modules complete in this genome
  Assimilatory nitrate reduction, nitrate => ammonia (M00531)
  Nitrogen fixation, nitrogen => ammonia (M00175)
